Streptomycin biosynthesis in Streptomyces pluripotens
Subsystem of KBase model GCF_000802245.2, a genome-scale metabolic model of Streptomyces pluripotens. It holds 7 reactions and 7 genes.
The model file names no subsystems; reactions are grouped by the subsystem or pathway that their identifiers have in BiGG, VMH, KEGG or MetaCyc, so a group may be only a fragment of its pathway.

reaction | equation | compartment | EC | gene rule | PMID
rxn00883_c0: 1D-myo-Inositol 3-phosphate phosphohydrolase | H2O + Inositol 3-phosphate -> Phosphate + L-Inositol | cytosol | 3.1.3.25 | LK06_RS25445 and LK06_RS08670 | -
rxn00879_c0: myo-Inositol:NAD+ 2-oxidoreductase | NAD + L-Inositol <-> NADH + H+ + 2-Inosose | cytosol | 1.1.1.18 | LK06_RS29070 and LK06_RS25900 and LK06_RS11035 | -
rxn00216_c0: ATP:D-glucose 6-phosphotransferase | ATP + D-Glucose <-> ADP + H+ + D-glucose-6-phosphate | cytosol | 2.7.1.1, 2.7.1.2 | LK06_RS07525 | -
rxn01675_c0: dTTP:alpha-D-glucose-1-phosphate thymidylyltransferase | Glucose-1-phosphate + TTP -> PPi + dTDPglucose | cytosol | 2.7.7.24 | - | -
rxn01997_c0: dTDPglucose 4,6-hydro-lyase | dTDPglucose -> H2O + dTDP-4-oxo-6-deoxy-D-glucose | cytosol | 4.2.1.46 | - | -
rxn02000_c0: dTDP-4-dehydro-6-deoxy-D-glucose 3,5-epimerase | dTDP-4-oxo-6-deoxy-D-glucose <-> dTDP-4-oxo-L-rhamnose | cytosol | 5.1.3.13 | LK06_RS25835 | -
rxn02003_c0: dTDP-6-deoxy-L-mannose:NADP+ 4-oxidoreductase | NADPH + H+ + dTDP-4-oxo-L-rhamnose -> NADP + dTDP-rhamnose | cytosol | 1.1.1.133 | - | -